Generated by homology with MetaCyc database (JunGeng/Microbiota-D3): glycolysis I (from glucose 6-phosphate)
Organism: Bacteroides thetaiotaomicron
10 reactions and 15 genes.

- 2-phospho-D-glycerate ⇌ 3-phospho-D-glycerate in the system. 2,3-bisphosphoglycerate-dependent phosphoglycerate mutase (EC 5.4.2.11), encoded by NP_810018.1 or NP_810573.1.
- 2-phospho-D-glycerate ⇌ 3-phospho-D-glycerate in the system. 2,3-bisphosphoglycerate-independent phosphoglycerate mutase;2,3-bisphosphoglycerate-dependent phosphoglycerate mutase;cofactor-independent phosphoglycerate mutase (EC 5.4.2.12), encoded by NP_811315.1 or NP_812331.1.
- ATP + 3-phospho-D-glycerate ⇌ ADP + 3-phospho-D-glyceroyl-phosphate in the system. phosphoglycerate kinase;3-phosphoglycerate kinase (EC 2.7.2.3), encoded by NP_810585.1.
- D-glyceraldehyde 3-phosphate + NAD+ + phosphate ⇌ 3-phospho-D-glyceroyl-phosphate + NADH + H+ in the system. glyceraldehyde-3-phosphate dehydrogenase;NAD-dependent glyceraldehyde-3-phosphate dehydrogenase;NAD+-dependent glyceraldehyde-3-phosphate dehydrogenase;glyceraldehyde 3-phosphate dehydrogenase (EC 1.2.1.12), encoded by NP_813174.1.
- 2-phospho-D-glycerate ⇌ phosphoenolpyruvate + H2O in the system. enolase;phosphoglycerate enolase;phosphopyruvate hydratase (EC 4.2.1.11), encoded by NP_813483.1.
- ADP + phosphoenolpyruvate + H+ → ATP + pyruvate in the system. pyruvate kinase (EC 2.7.1.40), encoded by NP_811753.1.
- D-glucose-6-phosphate ⇌ beta-D-fructofuranose 6-phosphate in the system. phosphohexose isomerase;phosphoglucose isomerase;glucose-6-phosphate isomerase;Glucose-6-phosphate isomerase;glucose 6-phosphate isomerase (EC 5.3.1.9), encoded by NP_811037.1.
- ATP + beta-D-fructofuranose 6-phosphate → ADP + beta-D-fructose 1,6-bisphosphate + H+ in the system. 6-phosphofructokinase;6-phosphofructose kinase (EC 2.7.1.11), encoded by NP_810015.1 or NP_810975.1 or NP_812268.1.
- beta-D-fructose 1,6-bisphosphate ⇌ glycerone phosphate + D-glyceraldehyde 3-phosphate in the system. fructose-bisphosphate aldolase;fructose-1,6-bisphosphate aldolase;D-fructose-1,6-bisphosphate D-glyceraldehyde-3-phosphate-lyase (glycerone-phosphate-forming);fructose bisphosphate aldolase;D-fructose 1,6-bisphosphate aldolase (EC 4.1.2.13), encoded by NP_810019.1 or NP_810572.1.
- D-glyceraldehyde 3-phosphate ⇌ glycerone phosphate in the system. triose phosphate isomerase;D-glyceraldehyde-3-phosphate aldose-ketose-isomerase;triosephosphate isomerase;triose-phosphate isomerase (EC 5.3.1.1), encoded by NP_812840.1.